Male whole body metabolic reconstruction, Harvey. (Digital-Metabolic-Twin-Centre/gpuGEM): Reactions with no subsystem (part 105 of 112)
Organism: Homo sapiens
29188 reactions and 1280 genes.

- Platelet_fad + Platelet_glyc3p => Platelet_fadh2 + Platelet_dhap in the mitochondrion. Platelet_GLYC3PFADm, no gene assigned.
- Platelet_nadp + Platelet_icit => Platelet_h + Platelet_nadph + Platelet_HC01434 in the mitochondrion. Platelet_r0423, encoded by IDH1 or IDH2.
- Platelet_icit => Platelet_h2o + Platelet_HC00342 in the mitochondrion. Platelet_r0426, encoded by ACO2 or ACO1.
- 3 Platelet_o2 + 2 Platelet_pppg9 => 6 Platelet_h2o + 2 Platelet_ppp9 in the mitochondrion. Platelet_PPPGOm, encoded by PPOX.
- Platelet_fe2 + Platelet_ppp9 => 2 Platelet_h + Platelet_pheme in the mitochondrion. Platelet_FCLTm, encoded by FECH or FECH.
- Platelet_hmgcoa => Platelet_accoa + Platelet_acac in the mitochondrion. Platelet_HMGLm, encoded by HMGCL or HMGCLL1.
- Platelet_q10 + Platelet_succ => Platelet_q10h2 + Platelet_fum in the mitochondrion. Platelet_r0509, encoded by SDHA and SDHB and SDHC and SDHD.
- Platelet_galgluside_hs + Platelet_uacgam => Platelet_h + Platelet_udp + Platelet_acglcgalgluside_hs in the Golgi apparatus. Platelet_B3GNT51g, encoded by B3GNT5.
- Platelet_udpgal + Platelet_acglcgalgluside_hs => Platelet_h + Platelet_udp + Platelet_gal14acglcgalgluside_hs in the Golgi apparatus. Platelet_B3GNT310g, encoded by B3GNT3.
- Platelet_gal14acglcgalgluside_hs + Platelet_cmpacna => Platelet_h + Platelet_cmp + Platelet_acngal14acglcgalgluside_hs in the Golgi apparatus. Platelet_ST3GAL61g, encoded by ST3GAL6.
- Platelet_cmpacna + Platelet_acngal14acglcgalgluside_hs => Platelet_h + Platelet_acnacngal14acglcgalgluside_hs + Platelet_cmp in the Golgi apparatus. Platelet_ST8SIA56g, encoded by ST8SIA5.
- Platelet_h + Platelet_udpglcur => Platelet_co2 + Platelet_udpxyl in the Golgi apparatus. Platelet_UDPGLDCg, encoded by UXS1.
- Platelet_udp + Platelet_h2o => Platelet_h + Platelet_pi + Platelet_ump in the Golgi apparatus. Platelet_NDP7g, encoded by ENTPD4.
- Platelet_accoa + Platelet_crn <=> Platelet_coa + Platelet_acrn in the endoplasmic reticulum. Platelet_CSNATer, encoded by CRAT.
- Platelet_ascb_L + 2 Platelet_fe3 => Platelet_h + Platelet_dhdascb + 2 Platelet_fe2 in the extracellular space. Platelet_FE3R2e, encoded by CYBRD1.
- Platelet_h + Platelet_hco3 <=> Platelet_h2o + Platelet_co2 in the extracellular space. Platelet_r1418, encoded by CA12 or CA2 or CA9 or CA14 or CA6 or CA1 or CA4 or CA7 or CA8 or CA13.
- Platelet_h2o + Platelet_CE5786 <=> Platelet_leu_L + Platelet_CE5789 in the extracellular space. Platelet_RE2270E, encoded by CPA1 or CPA2 or CPA6 or CPA5.
- Platelet_h2o + Platelet_CE5797 <=> Platelet_leu_L + Platelet_CE5798 in the extracellular space. Platelet_RE2273E, encoded by CPA1 or CPA2 or CPA6 or CPA5.
- Platelet_h2o + Platelet_xolest2_hs => Platelet_h + Platelet_chsterol + Platelet_Rtotal in the extracellular space. Platelet_CHOLESTle, encoded by LIPA.
- Platelet_chsterol + Platelet_pchol_hs => Platelet_lpchol_hs + Platelet_xolest2_hs in the extracellular space. Platelet_LCAT1e, encoded by LCAT.
- Platelet_h2o + Platelet_fmn => Platelet_pi + Platelet_ribflv in the extracellular space. Platelet_FMNALKPle, encoded by ACP1 or ACP1 or ACP1 or ALPI.
- Platelet_paps + Platelet_galside_hs => Platelet_h + Platelet_pap + Platelet_sgalside_hs in the Golgi apparatus. Platelet_GAL3ST11, encoded by GAL3ST1.
- Platelet_udpacgal + Platelet_Ser_Thr => Platelet_h + Platelet_udp + Platelet_Tn_antigen in the Golgi apparatus. Platelet_GALNTg, encoded by GALNT8 or GALNT12 or GALNT1 or GALNT9 or GALNT4 or GALNT10 or GALNT13 or GALNT6 or GALNT15 or GALNT5 or GALNT10 or GALNT2 or GALNT7 or GALNT8 or GALNT14 or GALNT11 or GALNT3.
- Platelet_cmpacna + Platelet_Tn_antigen => Platelet_h + Platelet_cmp + Platelet_sTn_antigen in the Golgi apparatus. Platelet_NS26Tg, encoded by ST6GALNAC1.
- Platelet_udpgal + Platelet_xser => Platelet_h + Platelet_udp + Platelet_lxser in the Golgi apparatus. Platelet_GALTg, encoded by B4GALT7.
- Platelet_udpgal + Platelet_lxser => Platelet_h + Platelet_udp + Platelet_l2xser in the Golgi apparatus. Platelet_GALT2g, encoded by B3GALT6.
- Platelet_l2xser + Platelet_udpglcur => Platelet_h + Platelet_udp + Platelet_cs_hs_linkage in the Golgi apparatus. Platelet_GLCATg, encoded by B3GAT1 or B3GAT2 or B3GAT1 or B3GAT3.
- Platelet_udpacgal + Platelet_cs_hs_linkage => Platelet_h + Platelet_udp + Platelet_cs_pre in the Golgi apparatus. Platelet_GALNACT1g, encoded by CSGALNACT1 or CSGALNACT2.
- 2 Platelet_paps + Platelet_cs_pre => 2 Platelet_h + 2 Platelet_pap + Platelet_cs_a_b_e_pre1 in the Golgi apparatus. Platelet_S4T1g, encoded by CHST14 or CHST11 or CHST13 or CHST12.
- Platelet_cs_a_b_e_pre1 + Platelet_udpglcur => Platelet_h + Platelet_udp + Platelet_cs_a_b_pre2 in the Golgi apparatus. Platelet_GLCAT2g, encoded by CHPF2 or (CHPF and CHSY1) or CHSY3.
- Platelet_uacgam + Platelet_cs_a_b_pre2 => Platelet_h + Platelet_udp + Platelet_cs_a_b_pre3 in the Golgi apparatus. Platelet_GALNACT2g, encoded by (CHPF and CHSY1) or CHSY3 or CSGALNACT2 or CSGALNACT1.
- Platelet_paps + Platelet_cs_a_b_pre3 => Platelet_h + Platelet_cspg_a + Platelet_pap in the Golgi apparatus. Platelet_S4T2g, encoded by CHST14 or CHST11 or CHST13 or CHST12.
- Platelet_uacgam + Platelet_cs_hs_linkage => Platelet_h + Platelet_udp + Platelet_hs_pre1 in the Golgi apparatus. Platelet_GLCNACT1g, encoded by EXTL3 or EXTL2.
- Platelet_udpglcur + Platelet_hs_pre1 => Platelet_h + Platelet_udp + Platelet_hs_pre2 in the Golgi apparatus. Platelet_GLCAT6g, encoded by (EXT1 and EXT2) or (EXT1 and EXT2).
- Platelet_uacgam + Platelet_hs_pre2 => Platelet_h + Platelet_udp + Platelet_hs_pre3 in the Golgi apparatus. Platelet_GLCNACT2g, encoded by (EXT1 and EXT2) or EXTL3 or (EXT1 and EXT2) or EXTL1.
- Platelet_udpglcur + Platelet_hs_pre3 => Platelet_h + Platelet_udp + Platelet_hs_pre4 in the Golgi apparatus. Platelet_GLCAT7g, encoded by (EXT1 and EXT2) or (EXT1 and EXT2).
- Platelet_uacgam + Platelet_hs_pre4 => Platelet_h + Platelet_udp + Platelet_hs_pre5 in the Golgi apparatus. Platelet_GLCNACT3g, encoded by (EXT1 and EXT2) or EXTL3 or (EXT1 and EXT2) or EXTL1.
- Platelet_udpglcur + Platelet_hs_pre5 => Platelet_h + Platelet_udp + Platelet_hs_pre6 in the Golgi apparatus. Platelet_GLCAT8g, encoded by (EXT1 and EXT2) or (EXT1 and EXT2).
- Platelet_uacgam + Platelet_hs_pre6 => Platelet_h + Platelet_udp + Platelet_hs_pre7 in the Golgi apparatus. Platelet_GLCNACT4g, encoded by (EXT1 and EXT2) or EXTL3 or (EXT1 and EXT2) or EXTL1.
- Platelet_udpglcur + Platelet_hs_pre7 => Platelet_h + Platelet_udp + Platelet_hs_pre8 in the Golgi apparatus. Platelet_GLCAT9g, encoded by (EXT1 and EXT2) or (EXT1 and EXT2).
- Platelet_uacgam + Platelet_hs_pre8 => Platelet_h + Platelet_udp + Platelet_hs_pre9 in the Golgi apparatus. Platelet_GLCNACT5g, encoded by (EXT1 and EXT2) or EXTL3 or (EXT1 and EXT2) or EXTL1.
- 4 Platelet_h2o + 4 Platelet_paps + Platelet_hs_pre9 => 4 Platelet_h + 4 Platelet_ac + 4 Platelet_pap + Platelet_hs_pre10 in the Golgi apparatus. Platelet_GLCNACDASg, encoded by NDST4 or NDST1 or NDST3 or NDST2.
- Platelet_hs_pre10 => Platelet_hs_pre11 in the Golgi apparatus. Platelet_GLCAE2g, encoded by GLCE.
- 2 Platelet_paps + Platelet_hs_pre11 => 2 Platelet_h + 2 Platelet_pap + Platelet_hs_pre12 in the Golgi apparatus. Platelet_S2T4g, encoded by HS2ST1.
- 3 Platelet_paps + Platelet_hs_pre12 => 3 Platelet_h + 3 Platelet_pap + Platelet_hs_pre13 in the Golgi apparatus. Platelet_S6T25g, encoded by HS6ST3 or HS6ST1 or HS6ST2 or HS6ST2.
- Platelet_paps + Platelet_hs_pre13 => Platelet_h + Platelet_pap + Platelet_hs_pre14 in the Golgi apparatus. Platelet_S3T1g, encoded by HS3ST1 or HS3ST4 or HS3ST5.
- Platelet_paps + Platelet_hs_pre14 => Platelet_h + Platelet_pap + Platelet_hs_pre15 in the Golgi apparatus. Platelet_S3T2g, encoded by HS3ST2 or HS3ST4 or HS3ST5.
- Platelet_paps + Platelet_hs_pre15 => Platelet_h + Platelet_pap + Platelet_hspg in the Golgi apparatus. Platelet_S3T3g, encoded by HS3ST4 or HS3ST3A1 or HS3ST3B1 or HS3ST6.
- 2 Platelet_gthrd + Platelet_h2o2 => 2 Platelet_h2o + Platelet_gthox in the extracellular space. Platelet_GTHPe, encoded by GPX3 or GPX6 or GPX7 or GPX2 or GPX1.
- Platelet_gthrd + Platelet_leuktrA4 => Platelet_leuktrC4 in the endoplasmic reticulum. Platelet_LTC4Sr, encoded by LTC4S or MGST3 or LTC4S or MGST2.
- Platelet_h2o + Platelet_leuktrC4 <=> Platelet_glu_L + Platelet_leuktrD4 in the endoplasmic reticulum. Platelet_GGT5r, encoded by GGT5.
- Platelet_atp + Platelet_dcdp => Platelet_adp + Platelet_dctp in the mitochondrion. Platelet_NDPK7m, encoded by NME4.
- Platelet_h2o2 + Platelet_meoh => 2 Platelet_h2o + Platelet_fald in the compartment l. Platelet_PRDXl, encoded by MPO.
- Platelet_h2o + Platelet_sgalside_hs => Platelet_h + Platelet_galside_hs + Platelet_so4 in the compartment l. Platelet_ARSA, encoded by ARSA.
- Platelet_h + Platelet_udp + Platelet_Tn_antigen => Platelet_Ser_Thr + Platelet_udpacgal in the compartment l. Platelet_NAGA2ly, encoded by NAGA.
- Platelet_h2o + Platelet_cs_a <=> Platelet_h + Platelet_so4 + Platelet_cs_a_deg1 in the compartment l. Platelet_S4TASE1ly, encoded by ARSB or ARSB.
- Platelet_h2o + Platelet_cs_a_deg1 => Platelet_acgal + Platelet_cs_a_deg2 in the compartment l. Platelet_NACHEX1ly, encoded by (HEXA and HEXB) or HEXA or HEXB.
- Platelet_h2o + Platelet_cs_a_deg2 => Platelet_glcur + Platelet_cs_a_deg3 in the compartment l. Platelet_GLCAASE4ly, encoded by GUSB.
- Platelet_h2o + Platelet_cs_a_deg3 <=> Platelet_h + Platelet_so4 + Platelet_cs_a_deg4 in the compartment l. Platelet_S4TASE2ly, encoded by ARSB or ARSB.
- Platelet_h2o + Platelet_cs_a_deg4 => Platelet_acgal + Platelet_cs_a_deg5 in the compartment l. Platelet_NACHEX2ly, encoded by (HEXA and HEXB) or HEXA or HEXB.
- 4 Platelet_h2o + Platelet_cs_a_deg5 => Platelet_h + Platelet_so4 + 2 Platelet_gal + Platelet_glcur + Platelet_xyl_D in the compartment l. Platelet_LINKDEG2ly, no gene assigned.
- Platelet_h2o + Platelet_cs_b <=> Platelet_h + Platelet_so4 + Platelet_cs_b_deg1 in the compartment l. Platelet_S4TASE3ly, encoded by ARSB or ARSB.
- Platelet_h2o + Platelet_cs_b_deg1 => Platelet_acgal + Platelet_cs_b_deg2 in the compartment l. Platelet_NACHEX3ly, encoded by HEXA or (HEXA and HEXB).
- Platelet_h2o + Platelet_cs_b_deg2 => Platelet_h + Platelet_so4 + Platelet_cs_b_deg3 in the compartment l. Platelet_S2TASE3ly, encoded by IDS or IDS.
- Platelet_h2o + Platelet_cs_b_deg3 => Platelet_cs_a_deg3 + Platelet_idour in the compartment l. Platelet_IDOAASE4ly, encoded by IDUA.
- Platelet_h2o + Platelet_cs_e <=> Platelet_h + Platelet_so4 + Platelet_cs_e_deg1 in the compartment l. Platelet_S4TASE4ly, encoded by ARSB or ARSB.
- Platelet_h2o + Platelet_cs_e_deg1 <=> Platelet_h + Platelet_so4 + Platelet_cs_e_deg2 in the compartment l. Platelet_S6TASE8ly, encoded by CTSA and GLB1 and GALNS and NEU1.
- Platelet_h2o + Platelet_cs_e_deg2 => Platelet_acgal + Platelet_cs_e_deg3 in the compartment l. Platelet_NACHEX8ly, encoded by (HEXA and HEXB) or HEXA or HEXB.
- Platelet_h2o + Platelet_cs_e_deg3 => Platelet_glcur + Platelet_cs_e_deg4 in the compartment l. Platelet_GLCAASE7ly, encoded by GUSB.
- 3 Platelet_h2o + Platelet_cs_e_deg4 => 2 Platelet_h + Platelet_acgal + 2 Platelet_so4 + Platelet_cs_e_deg7 in the compartment l. Platelet_NACHEXA8ly, encoded by HEXA or (HEXA and HEXB).
- 5 Platelet_h2o + Platelet_cs_e_deg7 => 2 Platelet_h + 2 Platelet_so4 + 2 Platelet_gal + Platelet_glcur + Platelet_xyl_D in the compartment l. Platelet_LINKDEG4ly, no gene assigned.
- Platelet_h2o + Platelet_cs_e_deg4 <=> Platelet_h + Platelet_so4 + Platelet_cs_e_deg5 in the compartment l. Platelet_S4TASE5ly, encoded by ARSB or ARSB.
- Platelet_h2o + Platelet_cs_e_deg5 <=> Platelet_h + Platelet_so4 + Platelet_cs_e_deg6 in the compartment l. Platelet_S6TASE9ly, encoded by CTSA and GLB1 and GALNS and NEU1.
- Platelet_h2o + Platelet_cs_e_deg6 => Platelet_acgal + Platelet_cs_e_deg7 in the compartment l. Platelet_NACHEX9ly, encoded by (HEXA and HEXB) or HEXA or HEXB.
- Platelet_h2o + Platelet_ksii_core4_deg1 <=> Platelet_h + Platelet_so4 + Platelet_ksii_core4_deg2 in the compartment l. Platelet_S6TASE25ly, encoded by CTSA and GLB1 and GALNS and NEU1.
- 2 Platelet_h2o + Platelet_ksii_core4_deg2 => 2 Platelet_gal + Platelet_ksii_core4_deg3 in the compartment l. Platelet_GALASE20ly, encoded by (CTSA and GLB1 and GALNS and NEU1) or (CTSA and GLB1).
- 3 Platelet_h2o + Platelet_ksii_core4_deg3 => Platelet_h + 2 Platelet_acgam + Platelet_so4 + Platelet_ksii_core2_deg5 in the compartment l. Platelet_NACHEXA22ly, encoded by HEXA or (HEXA and HEXB).
- Platelet_h2o + Platelet_ksii_core2_deg5 => Platelet_gal + Platelet_ksii_core2_deg6 in the compartment l. Platelet_GALASE17ly, encoded by (CTSA and GLB1 and GALNS and NEU1) or (CTSA and GLB1).
- 2 Platelet_h2o + Platelet_ksii_core2_deg6 => Platelet_h + Platelet_acgam + Platelet_so4 + Platelet_ksii_core2_deg8 in the compartment l. Platelet_NACHEXA21ly, encoded by HEXA or (HEXA and HEXB).
- Platelet_h2o + Platelet_ksii_core2_deg8 => Platelet_gal + Platelet_ksii_core2_deg9 in the compartment l. Platelet_GALASE18ly, encoded by (CTSA and GLB1 and GALNS and NEU1) or (CTSA and GLB1).
- Platelet_h2o + Platelet_ksii_core2_deg9 => Platelet_acgam + Platelet_f1a in the compartment l. Platelet_NACHEX25ly, encoded by (HEXA and HEXB) or HEXA or HEXB.
- Platelet_h2o + Platelet_f1a => Platelet_gal + Platelet_core6 in the compartment l. Platelet_GALASE19ly, encoded by (CTSA and GLB1 and GALNS and NEU1) or (CTSA and GLB1).
- Platelet_h2o + Platelet_core6 => Platelet_acgam + Platelet_Tn_antigen in the compartment l. Platelet_NAGLCAly, no gene assigned.
- Platelet_h2o + Platelet_crm_hs => Platelet_Rtotal + Platelet_sphings in the compartment l. Platelet_ASAH1, encoded by ASAH1 or ASAH1.
- Platelet_h2o + Platelet_cspg_a => Platelet_Ser_Gly_Ala_X_Gly + Platelet_cs_a in the compartment l. Platelet_CSAPASEly, no gene assigned.
- Platelet_h2o + Platelet_cspg_b => Platelet_Ser_Gly_Ala_X_Gly + Platelet_cs_b in the compartment l. Platelet_CSBPASEly, no gene assigned.
- Platelet_h2o + Platelet_cspg_e => Platelet_Ser_Gly_Ala_X_Gly + Platelet_cs_e in the compartment l. Platelet_CSEPASEly, no gene assigned.
- 3 Platelet_h2o + Platelet_cs_e => 2 Platelet_h + Platelet_acgal + 2 Platelet_so4 + Platelet_cs_e_deg3 in the compartment l. Platelet_NACHEXA7ly, encoded by HEXA or (HEXA and HEXB).
- Platelet_h2o + Platelet_coa => Platelet_pi + Platelet_dpcoa in the compartment l. Platelet_LAPCOAl, encoded by ACP2 or ACP3 or ACP6 or ACP5.
- Platelet_h2o + Platelet_ksii_core4 => Platelet_acnam + Platelet_ksii_core4_deg1 in the compartment l. Platelet_SIAASE4ly, encoded by CTSA and GLB1 and GALNS and NEU1.
- Platelet_h2o + Platelet_sphmyln_hs => Platelet_h + Platelet_crm_hs + Platelet_cholp in the compartment l. Platelet_SMPD3l, encoded by SMPD3 or SMPD3 or SMPD1.
- Platelet_h2o + Platelet_thcrm_hs => Platelet_gal + Platelet_galgluside_hs in the compartment l. Platelet_GLA2l, encoded by GLA and PSAP.
- Platelet_retn <=> Platelet_13_cis_retn in the cytosol. Platelet_RAI3, encoded by GSTM1 or GSTM1.
- Platelet_bilirub + Platelet_udpglcur <=> Platelet_bilglcur + Platelet_udp in the endoplasmic reticulum. Platelet_UGT1A10r, encoded by UGT1A8.
- Platelet_estrone + Platelet_udpglcur => Platelet_estroneglc + Platelet_udp in the endoplasmic reticulum. Platelet_UGT1A1r, encoded by UGT1A10 or UGT1A8.
- Platelet_atp + Platelet_dtmp => Platelet_adp + Platelet_dtdp in the mitochondrion. Platelet_DTMPKm, encoded by DTYMK.
- Platelet_atp + Platelet_dtdp => Platelet_adp + Platelet_dttp in the mitochondrion. Platelet_NDPK4m, encoded by NME4.
- Platelet_2pg <=> Platelet_h2o + Platelet_pep in the cytosol. Platelet_ENO, encoded by ENO1 or ENO3 or ENO3 or ENO2.
- Platelet_h2o + Platelet_nadp + Platelet_34dhmald <=> 2 Platelet_h + Platelet_nadph + Platelet_34dhoxmand in the cytosol. Platelet_34DHXMANDACOX_NADP_, encoded by ALDH3B1 or ALDH3B2.
- Platelet_h + Platelet_nadh + Platelet_34dhmald <=> Platelet_nad + Platelet_34dhoxpeg in the cytosol. Platelet_34DHOXPEGOX, encoded by ADH6 or ADH4 or (ADH1B and ADH1A) or ADH7 or (ADH1C and ADH1A) or ADH5 or ADHFE1 or (ADH1B and ADH1C).
- Platelet_nad + Platelet_12ppd_R => Platelet_h + Platelet_nadh + Platelet_lald_D in the cytosol. Platelet_ALCD21_D, encoded by ADH4 or PTGR3 or ADH1B or ADH5 or ADH7 or (ADH1B and ADH1A) or ADH1A or ADH6 or ADHFE1 or (ADH1B and ADH1C) or (ADH1C and ADH1A) or PTGR3 or ADH1C.
- Platelet_h + Platelet_nadph + Platelet_3dsphgn => Platelet_nadp + Platelet_sphgn in the cytosol. Platelet_3DSPHR, encoded by KDSR.
- Platelet_nadp + Platelet_56dthm <=> Platelet_h + Platelet_nadph + Platelet_thym in the cytosol. Platelet_DURAD2, encoded by DPYD.
- 2 Platelet_h + Platelet_Rtotal2coa + Platelet_alpa_hs => Platelet_coa + Platelet_pa_hs in the cytosol. Platelet_AGPAT1, encoded by AGPAT2 or GPAT4 or AGPAT4 or AGPAT3 or AGPAT3 or AGPAT5 or AGPAT1 or MBOAT2.
- Platelet_atp + Platelet_coa + Platelet_cit => Platelet_adp + Platelet_pi + Platelet_accoa + Platelet_oaa in the cytosol. Platelet_ACITL, encoded by ACLY or ACLY.
- Platelet_accoa + Platelet_crn <=> Platelet_coa + Platelet_acrn in the cytosol. Platelet_CSNATr, encoded by CRAT.
- Platelet_atp + Platelet_coa + Platelet_Rtotal => Platelet_amp + Platelet_ppi + Platelet_Rtotalcoa in the cytosol. Platelet_R_group_phosphotase_1, no gene assigned.
- Platelet_sphgn + Platelet_Rtotalcoa => Platelet_h + Platelet_coa + Platelet_dhcrm_hs in the cytosol. Platelet_DSAT, no gene assigned.
- Platelet_atp + Platelet_coa + Platelet_Rtotal2 => Platelet_amp + Platelet_ppi + Platelet_Rtotal2coa in the cytosol. Platelet_R_group_phosphotase_2, no gene assigned.
- Platelet_amp + Platelet_gtp <=> Platelet_adp + Platelet_gdp in the cytosol. Platelet_ADK3, encoded by AK5 or AK5.
- Platelet_atp + Platelet_amp <=> 2 Platelet_adp in the cytosol. Platelet_ADK1, encoded by AK4 or AK4 or AK2 or AK2 or AK2 or AK4.
- Platelet_atp + Platelet_gmp <=> Platelet_adp + Platelet_gdp in the cytosol. Platelet_GK1, encoded by GUK1.
- Platelet_atp + Platelet_dtdp <=> Platelet_adp + Platelet_dttp in the cytosol. Platelet_NDPK4, encoded by NME4.
- Platelet_atp + Platelet_idp <=> Platelet_adp + Platelet_itp in the cytosol. Platelet_NDPK9, encoded by (NME2 and NME1) or (NME1 and NME2).
- Platelet_atp + Platelet_3pg <=> Platelet_adp + Platelet_13dpg in the cytosol. Platelet_PGK, encoded by PGK1 or MIA3 or PGK2.
- Platelet_pi + Platelet_nad + Platelet_g3p <=> Platelet_h + Platelet_nadh + Platelet_13dpg in the cytosol. Platelet_GAPD, encoded by GAPDH or GAPDHS.
- Platelet_h2o + Platelet_13dpg => Platelet_h + Platelet_pi + Platelet_3pg in the cytosol. Platelet_ACYP, encoded by RWDD2A or ACYP2 or ACYP1 or ACYP1.
- Platelet_2pg <=> Platelet_3pg in the cytosol. Platelet_PGM, encoded by BPGM or PGAM1 or PGAM2 or PGAM2 or BPGM.
- Platelet_co2 + Platelet_air <=> Platelet_h + Platelet_5aizc in the cytosol. Platelet_AIRCr, encoded by PAICS.
- Platelet_atp + Platelet_asp_L + Platelet_5aizc => Platelet_h + Platelet_adp + Platelet_pi + Platelet_25aics in the cytosol. Platelet_PRASCS, encoded by PAICS.
- Platelet_25aics => Platelet_fum + Platelet_aicar in the cytosol. Platelet_ADSL2, encoded by ADSL or ADSL.
- Platelet_h2o + Platelet_fum <=> Platelet_mal_L in the cytosol. Platelet_FUM, encoded by FAH.
- Platelet_adp + Platelet_trdrd => Platelet_h2o + Platelet_dadp + Platelet_trdox in the cytosol. Platelet_RNDR1, encoded by (RRM1 and RRM2) or RRM2B.
- Platelet_h + Platelet_pep + Platelet_dadp => Platelet_pyr + Platelet_datp in the cytosol. Platelet_r0280, encoded by PKLR.
- Platelet_datp + Platelet_glc_D => Platelet_h + Platelet_dadp + Platelet_g6p in the cytosol. Platelet_r0355, encoded by GCK or HK1 or HK2 or HK3.
- Platelet_datp + Platelet_dtdp <=> Platelet_dadp + Platelet_dttp in the cytosol. Platelet_RE0453C, no gene assigned.
- Platelet_datp + Platelet_damp <=> 2 Platelet_dadp in the cytosol. Platelet_ADKd, encoded by AK5 or AK5.
- Platelet_h + Platelet_pep + Platelet_dtdp <=> Platelet_pyr + Platelet_dttp in the cytosol. Platelet_RE2954C, encoded by PKM.
- Platelet_pyr + Platelet_gln_L => Platelet_ala_L + Platelet_HC00591 in the cytosol. Platelet_r0156, no gene assigned.
- Platelet_h2o + Platelet_HC00591 => Platelet_nh4 + Platelet_akg in the cytosol. Platelet_r0085, encoded by NIT2.
- Platelet_akg + Platelet_cys_L <=> Platelet_glu_L + Platelet_mercppyr in the cytosol. Platelet_CYSTA, encoded by GOT1.
- Platelet_atp + Platelet_glu_L + Platelet_cys_L => Platelet_h + Platelet_adp + Platelet_pi + Platelet_glucys in the cytosol. Platelet_GLUCYS, encoded by GCLC and GCLM.
- Platelet_h + Platelet_adp + Platelet_pep => Platelet_atp + Platelet_pyr in the cytosol. Platelet_PYK, encoded by PKM or PKLR or PKM or PKLR or PKM.
- Platelet_atp + Platelet_acgam => Platelet_h + Platelet_adp + Platelet_acgam6p in the cytosol. Platelet_ACGAMK, encoded by NAGK.
- Platelet_acgam6p <=> Platelet_acgam1p in the cytosol. Platelet_ACGAMPM, encoded by PGM3.
- Platelet_h + Platelet_acgam1p + Platelet_utp => Platelet_ppi + Platelet_uacgam in the cytosol. Platelet_UAGDP, encoded by UAP1 or UAP1L1.
- Platelet_h + Platelet_atp + Platelet_nmn <=> Platelet_nad + Platelet_ppi in the cytosol. Platelet_NMNATr, encoded by NMNAT3 or NMNAT2 or NMNAT2.
- Platelet_nad + Platelet_lald_D => Platelet_h + Platelet_nadh + Platelet_mthgxl in the cytosol. Platelet_ALCD22_D, encoded by ADH1C or ADHFE1 or (ADH1C and ADH1A) or ADH4 or ADH6 or PTGR3 or (ADH1B and ADH1A) or ADH5 or ADH1A or ADH1B or PTGR3 or ADH7 or (ADH1B and ADH1C).
- Platelet_h2o + Platelet_h + Platelet_amp => Platelet_nh4 + Platelet_imp in the cytosol. Platelet_AMPDA, encoded by AMPD2 or AMPD1 or AMPD2 or AMPD3 or AMPD2.
- Platelet_nh4 + Platelet_nadp + Platelet_imp <=> 2 Platelet_h + Platelet_nadph + Platelet_gmp in the cytosol. Platelet_r0276, encoded by GMPR2 or GMPR.
- Platelet_asp_L + Platelet_cbp <=> Platelet_h + Platelet_pi + Platelet_cbasp in the cytosol. Platelet_ASPCTr, encoded by CAD.
- Platelet_h2o + Platelet_dhor_S <=> Platelet_h + Platelet_cbasp in the cytosol. Platelet_DHORTS, encoded by CAD.
- Platelet_h + Platelet_atp + Platelet_btn => Platelet_ppi + Platelet_btamp in the cytosol. Platelet_BACCL, encoded by HLCS.
- Platelet_apoC_Lys + Platelet_btamp => Platelet_h + Platelet_amp + Platelet_apoC_Lys_btn in the cytosol. Platelet_BTNPL, encoded by HLCS.
- Platelet_h2o + Platelet_dnad <=> 2 Platelet_h + Platelet_amp + Platelet_nicrnt in the cytosol. Platelet_r0584, encoded by (ENPP3 and NUDT12) or (ENPP1 and NUDT12).
- Platelet_cdpdag_hs + Platelet_inost <=> Platelet_h + Platelet_cmp + Platelet_pail_hs in the cytosol. Platelet_CDIPTr, encoded by CDIPT or CDIPT.
- Platelet_cmp + Platelet_dgtp <=> Platelet_cdp + Platelet_dgdp in the cytosol. Platelet_CYTK10, encoded by CMPK1.
- Platelet_ctp + Platelet_dcmp <=> Platelet_cdp + Platelet_dcdp in the cytosol. Platelet_CYTK5, encoded by CMPK1.
- Platelet_h + Platelet_pep + Platelet_cdp => Platelet_pyr + Platelet_ctp in the cytosol. Platelet_r0153, encoded by PKLR.
- Platelet_h + Platelet_pa_hs + Platelet_ctp => Platelet_ppi + Platelet_cdpdag_hs in the cytosol. Platelet_CDS, encoded by CDS1 or CDS2.
- Platelet_cdpdag_hs + Platelet_pglyc_hs => Platelet_h + Platelet_cmp + Platelet_clpn_hs in the cytosol. Platelet_CLS_hs, encoded by CRLS1.
- 20.6508 Platelet_h2o [cytosol] + 20.7045 Platelet_atp [cytosol] + 0.023315 Platelet_pail_hs [cytosol] + 0.15446 Platelet_pchol_hs [cytosol] + 0.055374 Platelet_pe_hs [cytosol] + 0.020401 Platelet_chsterol [cytosol] + 0.002914 Platelet_pglyc_hs [cytosol] + 0.011658 Platelet_clpn_hs [cytosol] + 0.27519 Platelet_g6p [cytosol] + 0.005829 Platelet_ps_hs [cytosol] + 0.017486 Platelet_sphmyln_hs [cytosol] => 20.6508 Platelet_h [cytosol] + 20.6508 Platelet_adp [cytosol] + 20.6508 Platelet_pi [cytosol] + Platelet_biomass_maintenance_noTrTr_dummy_objective. Platelet_biomass_maintenance_noTrTr, no gene assigned.
- Platelet_h + Platelet_nadph + 0.1 Platelet_dedol_L => Platelet_nadp + 0.1 Platelet_dolichol_L in the cytosol. Platelet_DEDOLR_L, no gene assigned.
- Platelet_ctp + 0.1 Platelet_dolichol_L => Platelet_h + Platelet_cdp + 0.1 Platelet_dolp_L in the cytosol. Platelet_DOLK_L, no gene assigned.
- Platelet_ctp + Platelet_HC00664 <=> Platelet_h + Platelet_cdp + Platelet_HC01180 in the cytosol. Platelet_r0610, encoded by PFKL.
- Platelet_itp + Platelet_HC00664 <=> Platelet_h + Platelet_idp + Platelet_HC01180 in the cytosol. Platelet_r0611, encoded by PFKL.
- Platelet_o2 + Platelet_h + Platelet_nadh + Platelet_odecoa => 2 Platelet_h2o + Platelet_nad + Platelet_lneldccoa in the cytosol. Platelet_DESAT18_6, encoded by FADS2.
- Platelet_h2o + Platelet_o2 + Platelet_srtn => Platelet_h2o2 + Platelet_nh4 + Platelet_5hoxindact in the cytosol. Platelet_5HOXINOXDA, encoded by MAOA or MAOB.
- Platelet_nadp + Platelet_CE1918 <=> Platelet_h + Platelet_nadph + Platelet_5hoxindact in the cytosol. Platelet_RE1711C, no gene assigned.
- Platelet_o2 + Platelet_h + Platelet_dopa + Platelet_ascb_L => Platelet_h2o + Platelet_nrpphr + Platelet_dhdascb in the cytosol. Platelet_DOPABMO, encoded by MOXD1 or DBH.
- Platelet_nadph + Platelet_dhdascb => Platelet_nadp + Platelet_ascb_L in the cytosol. Platelet_DASCBR, encoded by GLRX or GLRX2 or GLRX2.
- Platelet_h + Platelet_nadph + Platelet_gal <=> Platelet_nadp + Platelet_galt in the cytosol. Platelet_GALOR, encoded by AKR1B1 or AKR1A1 or AKR1A1.
- Platelet_h + Platelet_nadph + Platelet_estrone <=> Platelet_nadp + Platelet_estradiol in the cytosol. Platelet_HSD17B1, encoded by HSD17B1 or HSD17B8.
- Platelet_nadp + Platelet_retinol_cis_11 => Platelet_h + Platelet_nadph + Platelet_retinal_11_cis in the cytosol. Platelet_RDH3a, encoded by RDH13 or RDH12 or RDH11 or RDH14 or SDR16C5.
- Platelet_nad + Platelet_gthrd + Platelet_fald <=> Platelet_h + Platelet_nadh + Platelet_Sfglutth in the cytosol. Platelet_FALDH, encoded by ADH5.
- Platelet_h2o + Platelet_Sfglutth => Platelet_h + Platelet_for + Platelet_gthrd in the cytosol. Platelet_SFGTH, encoded by ESD.
- Platelet_atp + Platelet_for + Platelet_thf => Platelet_10fthf + Platelet_adp + Platelet_pi in the cytosol. Platelet_FTHFL, encoded by MTHFD1L or MTHFD1.
- Platelet_10fthf + Platelet_gar <=> Platelet_h + Platelet_thf + Platelet_fgam in the cytosol. Platelet_GARFT, encoded by GART or GART.
- Platelet_h2o + Platelet_atp + Platelet_gln_L + Platelet_fgam => Platelet_h + Platelet_adp + Platelet_pi + Platelet_glu_L + Platelet_fpram in the cytosol. Platelet_PRFGS, encoded by PFAS.
- Platelet_atp + Platelet_fpram => 2 Platelet_h + Platelet_adp + Platelet_pi + Platelet_air in the cytosol. Platelet_r0666, encoded by GART.
- 3 Platelet_h + 2 Platelet_nadph + Platelet_occoa + Platelet_malcoa => Platelet_h2o + 2 Platelet_nadp + Platelet_co2 + Platelet_coa + Platelet_dcacoa in the cytosol. Platelet_FAS100COA, encoded by (FASN) or (FASN and ELOVL6) and (ELOVL5) and (ELOVL2).
- Platelet_h2o + Platelet_co2 <=> Platelet_h + Platelet_hco3 in the cytosol. Platelet_H2CO3D, encoded by CA5A or CA5B.
- 3 Platelet_h + 2 Platelet_nadph + Platelet_malcoa + Platelet_dcacoa => Platelet_h2o + 2 Platelet_nadp + Platelet_co2 + Platelet_coa + Platelet_ddcacoa in the cytosol. Platelet_FAS120COA, encoded by (FASN) or (FASN and ELOVL6) and (ELOVL5) and (ELOVL2).
- Platelet_crn + Platelet_arachdcoa <=> Platelet_coa + Platelet_arachdcrn in the cytosol. Platelet_C204CPT1, encoded by CPT1A or CPT1B or CPT1B or CPT1B or CPT1B or CPT1C.
- Platelet_atp + Platelet_coa + Platelet_hdca => Platelet_amp + Platelet_ppi + Platelet_pmtcoa in the cytosol. Platelet_FACOAL160i, encoded by ACSL3 or ACSL5 or ACSL1 or ACSL3 or ACSL4 or ACSBG2.
- 3 Platelet_h + 2 Platelet_nadph + Platelet_pmtcoa + Platelet_malcoa => Platelet_h2o + 2 Platelet_nadp + Platelet_co2 + Platelet_coa + Platelet_stcoa in the cytosol. Platelet_FAS180COA, encoded by (FASN) or (FASN and ELOVL6) and (ELOVL5) and (ELOVL2).
- Platelet_atp + Platelet_coa + Platelet_lnlnca => Platelet_amp + Platelet_ppi + Platelet_lnlncacoa in the cytosol. Platelet_FACOAL1832, encoded by ACSL1.
- Platelet_coa + Platelet_M02637 <=> Platelet_crn + Platelet_lnlncacoa in the cytosol. Platelet_HMR_2711, encoded by CPT1A or CPT1C or CPT1B.
- Platelet_crn + Platelet_lneldccoa <=> Platelet_coa + Platelet_lneldccrn in the cytosol. Platelet_LNELDCCPT1, encoded by CPT1B or CPT1B or CPT1B or CPT1C or CPT1A or CPT1B.
- Platelet_atp + Platelet_coa + Platelet_tmndnc => Platelet_amp + Platelet_ppi + Platelet_tmndnccoa in the cytosol. Platelet_FACOAL205, encoded by ACSL1.
- Platelet_ppi + Platelet_orot5p <=> Platelet_orot + Platelet_prpp in the cytosol. Platelet_ORPT, encoded by UMPS.
- Platelet_ppi + Platelet_nicrnt <=> Platelet_h + Platelet_nac + Platelet_prpp in the cytosol. Platelet_r0391, encoded by NAPRT or QPRT.
- 3 Platelet_h + 2 Platelet_nadph + Platelet_malcoa + Platelet_ddcacoa => Platelet_h2o + 2 Platelet_nadp + Platelet_co2 + Platelet_coa + Platelet_tdcoa in the cytosol. Platelet_FAS140COA, encoded by (FASN) or (FASN and ELOVL6) and (ELOVL5) and (ELOVL2).
- Platelet_atp + Platelet_coa + Platelet_crvnc => Platelet_amp + Platelet_ppi + Platelet_c226coa in the cytosol. Platelet_FACOAL226, encoded by ACSL1.
- Platelet_h + Platelet_g1p + Platelet_utp <=> Platelet_ppi + Platelet_udpg in the cytosol. Platelet_GALU, encoded by UGP2 or UGP2.
- Platelet_h + Platelet_utp + Platelet_gal1p <=> Platelet_udpgal + Platelet_ppi in the cytosol. Platelet_GALT, encoded by B3GALT6.
- Platelet_ppi + Platelet_ttc_ggdp <=> Platelet_frdp + Platelet_dmpp in the cytosol. Platelet_HMR_1532, encoded by GGPS1 or FDPS.
- Platelet_ipdp <=> Platelet_dmpp in the cytosol. Platelet_IPDDI, encoded by IDI1 or IDI2.
- Platelet_ipdp + Platelet_dmpp => Platelet_ppi + Platelet_grdp in the cytosol. Platelet_DMATT, encoded by FDPS.
- Platelet_ipdp + Platelet_grdp => Platelet_ppi + Platelet_frdp in the cytosol. Platelet_GRTT, encoded by FDPS.
- Platelet_ipdp + Platelet_frdp => Platelet_ppi + Platelet_ttc_ggdp in the cytosol. Platelet_FT, encoded by ALDH1L1 or ALDH1L2.
- 17.6 Platelet_ipdp + Platelet_ttc_ggdp => 17.6 Platelet_ppi + 0.1 Platelet_dedoldp_L in the cytosol. Platelet_GGT_L, no gene assigned.
- Platelet_h2o + 0.1 Platelet_dedoldp_L => Platelet_h + Platelet_pi + 0.1 Platelet_dedolp_L in the cytosol. Platelet_DEDOLP1_L, no gene assigned.
- Platelet_h2o + 0.1 Platelet_dedolp_L => Platelet_pi + 0.1 Platelet_dedol_L in the cytosol. Platelet_DEDOLP2_L, no gene assigned.
- 3 Platelet_pi + Platelet_glygn2 => 3 Platelet_g1p + Platelet_dxtrn in the cytosol. Platelet_GLPASE1, encoded by PYGB or PYGM or PYGL.
- Platelet_h2o + Platelet_dxtrn => Platelet_glc_D + Platelet_glygn3 in the cytosol. Platelet_GLDBRAN, encoded by AGL or AGL or AGL or AGL or AGL or AGL.
- Platelet_itp + Platelet_glc_D => Platelet_h + Platelet_idp + Platelet_g6p in the cytosol. Platelet_r0354, encoded by GCK or HK1 or HK2 or HK3.
- 3 Platelet_nadp + 3 Platelet_g6p => 3 Platelet_h + 3 Platelet_nadph + 3 Platelet_6pgl in the cytosol. Platelet_G6PDH2c, encoded by G6PD.
- 3 Platelet_h2o + 3 Platelet_6pgl => 3 Platelet_h + 3 Platelet_6pgc in the cytosol. Platelet_PGLc, encoded by PGLS.
- Platelet_nadp + Platelet_6pgc => Platelet_nadph + Platelet_co2 + Platelet_ru5p_D in the cytosol. Platelet_GND, encoded by PGD.
- 3 Platelet_h + 2 Platelet_nadph + Platelet_tdcoa + Platelet_malcoa => Platelet_h2o + 2 Platelet_nadp + Platelet_co2 + Platelet_coa + Platelet_pmtcoa in the cytosol. Platelet_FAS160COA, encoded by (FASN) or (FASN and ELOVL6) and (ELOVL5) and (ELOVL2).
- Platelet_crn + Platelet_lnlncgcoa <=> Platelet_coa + Platelet_lnlncgcrn in the cytosol. Platelet_LNLNCGCPT1, encoded by CPT1B or CPT1B or CPT1B or CPT1C or CPT1A or CPT1B.
- Platelet_coa + Platelet_HC01672 => Platelet_h + Platelet_accoa + Platelet_amp in the cytosol. Platelet_r0068, encoded by ACSS2 or ACSS1.
- Platelet_h2o + Platelet_accoa + Platelet_aacoa => Platelet_h + Platelet_coa + Platelet_hmgcoa in the cytosol. Platelet_HMGCOASi, encoded by HMGCS1 or HMGCS1.
- 2 Platelet_nadp + Platelet_coa + Platelet_mev_R <=> 2 Platelet_h + 2 Platelet_nadph + Platelet_hmgcoa in the cytosol. Platelet_r0488, encoded by HMGCR.
- Platelet_amet + Platelet_gudac <=> Platelet_h + Platelet_ahcys + Platelet_creat in the cytosol. Platelet_GACMTRc, encoded by GAMT or GAMT.
- Platelet_amet + Platelet_ethamp <=> Platelet_h + Platelet_ahcys + Platelet_HC00718 in the cytosol. Platelet_r0480, no gene assigned.
- Platelet_amet + Platelet_HC00718 <=> 2 Platelet_h + Platelet_ahcys + Platelet_HC01842 in the cytosol. Platelet_r0788, no gene assigned.
- Platelet_amet + Platelet_HC01842 <=> Platelet_ahcys + Platelet_cholp in the cytosol. Platelet_r0789, no gene assigned.
- Platelet_h2o + Platelet_ahcys <=> Platelet_adn + Platelet_hcys_L in the cytosol. Platelet_AHC, no gene assigned.
- Platelet_pi + Platelet_adn <=> Platelet_ade + Platelet_r1p in the cytosol. Platelet_PUNP1, encoded by PNP.
- Platelet_ade + Platelet_prpp => Platelet_amp + Platelet_ppi in the cytosol. Platelet_ADPT, encoded by APRT.
- Platelet_pi + Platelet_dad_2 <=> Platelet_2dr1p + Platelet_ade in the cytosol. Platelet_PUNP2, encoded by PNP.
- Platelet_pi + Platelet_thymd <=> Platelet_2dr1p + Platelet_thym in the cytosol. Platelet_TMDPP, encoded by TYMP.
- Platelet_pi + Platelet_duri <=> Platelet_2dr1p + Platelet_ura in the cytosol. Platelet_DURIPP, encoded by PNP or UPP2.
- Platelet_2dr1p <=> Platelet_2dr5p in the cytosol. Platelet_r0570, encoded by PGM2.
- Platelet_2dr5p => Platelet_acald + Platelet_g3p in the cytosol. Platelet_DRPA, encoded by DERA.
- Platelet_fdp <=> Platelet_dhap + Platelet_g3p in the cytosol. Platelet_FBA, encoded by ALDOA or ALDOB or ALDOA or ALDOC or ALDOA.
- Platelet_dhap => Platelet_pi + Platelet_mthgxl in the cytosol. Platelet_MGSA, no gene assigned.
- Platelet_mthgxl + Platelet_gthrd => Platelet_lgt_S in the cytosol. Platelet_LGTHL, encoded by GLO1.
- Platelet_h2o + Platelet_lgt_S => Platelet_h + Platelet_gthrd + Platelet_lac_D in the cytosol. Platelet_GLYOX, encoded by HAGH.
- Platelet_Lcystin + 2 Platelet_gthrd <=> 2 Platelet_cys_L + Platelet_gthox in the cytosol. Platelet_CYSGLTH, no gene assigned.
- Platelet_nadp + 2 Platelet_cys_L <=> Platelet_h + Platelet_nadph + Platelet_Lcystin in the cytosol. Platelet_r0027, encoded by TXNRD2 or TXNRD1.
- 3 Platelet_o2 + 5 Platelet_h + 3 Platelet_nadph + Platelet_pheme => 3 Platelet_h2o + 3 Platelet_nadp + Platelet_biliverd + Platelet_co + Platelet_fe2 in the cytosol. Platelet_HOXG, encoded by HMOX1 or HMOX2.
- Platelet_h + Platelet_nadh + Platelet_biliverd => Platelet_nad + Platelet_bilirub in the cytosol. Platelet_HMR_4764, encoded by BLVRB or BLVRA.
- Platelet_bilirub + Platelet_udpglcur <=> Platelet_udp + Platelet_bilglcur in the cytosol. Platelet_UGT1A10c, no gene assigned.
- Platelet_dctp + Platelet_ump <=> Platelet_udp + Platelet_dcdp in the cytosol. Platelet_UMPK6, encoded by CMPK1.
- Platelet_dgtp + Platelet_dcmp <=> Platelet_dgdp + Platelet_dcdp in the cytosol. Platelet_CYTK11, encoded by CMPK1.
- Platelet_cmp + Platelet_dctp <=> Platelet_cdp + Platelet_dcdp in the cytosol. Platelet_CYTK9, encoded by CMPK1.
- Platelet_cdp + Platelet_trdrd => Platelet_h2o + Platelet_dcdp + Platelet_trdox in the cytosol. Platelet_RNDR3, encoded by (RRM1 and RRM2) or RRM2B.
- Platelet_h2o + Platelet_acmanap + Platelet_pep => Platelet_pi + Platelet_acnamp in the cytosol. Platelet_ACNAM9PL, encoded by NANS.
- Platelet_h2o + Platelet_acnamp => Platelet_pi + Platelet_acnam in the cytosol. Platelet_ACNAMPH, encoded by NANP or ACP5 or ACP6.
- Platelet_acnam + Platelet_ctp => Platelet_ppi + Platelet_cmpacna in the cytosol. Platelet_CMPSAS, encoded by CMAS.
- Platelet_acnam <=> Platelet_pyr + Platelet_acmana in the cytosol. Platelet_ACNMLr, no gene assigned.
- Platelet_atp + Platelet_acmana => Platelet_h + Platelet_adp + Platelet_acmanap in the cytosol. Platelet_AMANK, encoded by GNE or NAGK.
- Platelet_h + Platelet_Lcyst => Platelet_co2 + Platelet_taur in the cytosol. Platelet_LCYSTCBOXL, encoded by CSAD or GAD1 or GAD2 or GAD1.
- Platelet_h2o + Platelet_nad + Platelet_hyptaur <=> Platelet_h + Platelet_nadh + Platelet_taur in the cytosol. Platelet_r0381, no gene assigned.
- Platelet_h + Platelet_nac + Platelet_r1p => Platelet_pi + Platelet_nicrns in the cytosol. Platelet_NP1, encoded by PNP.
- Platelet_atp + Platelet_nicrns => Platelet_h + Platelet_adp + Platelet_nicrnt in the cytosol. Platelet_NICRNS, no gene assigned.
- Platelet_h + Platelet_ctp + Platelet_ethamp => Platelet_ppi + Platelet_cdpea in the cytosol. Platelet_PETHCT, encoded by PCYT2.
- Platelet_cdpea + Platelet_dag_hs => Platelet_h + Platelet_cmp + Platelet_pe_hs in the cytosol. Platelet_CEPTE, encoded by CEPT1.
- Platelet_cmp + Platelet_ctp <=> 2 Platelet_cdp in the cytosol. Platelet_CYTK6, encoded by CMPK1.
- Platelet_ctp + Platelet_ump <=> Platelet_udp + Platelet_cdp in the cytosol. Platelet_UMPK2, encoded by CMPK1.
- Platelet_dgtp + Platelet_ump <=> Platelet_udp + Platelet_dgdp in the cytosol. Platelet_UMPK7, encoded by CMPK1.
- Platelet_h + Platelet_pep + Platelet_dgdp => Platelet_pyr + Platelet_dgtp in the cytosol. Platelet_r0413, encoded by PKLR.
- Platelet_h2o + Platelet_dgtp + Platelet_trdox <=> Platelet_gtp + Platelet_trdrd in the cytosol. Platelet_r0472, encoded by RRM2B and RRM1 and RRM2.
- Platelet_gtp => Platelet_35cgmp + Platelet_ppi in the cytosol. Platelet_GUACYC, encoded by (GUCY1A2 and GUCY1B1) or NPR2 or (GUCY1A1 and GUCY1B2) or GUCY2F or NPR2 or GUCY2C or NPR1 or (GUCY1A2 and GUCY1B2) or GUCY2D or (GUCY1A1 and GUCY1B1).
- Platelet_h2o + Platelet_35cgmp => Platelet_h + Platelet_gmp in the cytosol. Platelet_PDE4, encoded by (PDE3A) or (PDE6C) or (PDE9A) or (PDE11A) or (PDE9A) or (PDE1A) or (PDE9A) or (PDE9A) or (PDE5A) or (PDE10A) or (PDE9A) or (PDE6A and PDE6B and PDE6H) or (PDE3B) or (PDE9A) or (PDE9A) or (PDE1C) or (PDE1A) or (PDE2A) or (PDE9A) or (PDE1B) or (PDE9A) or (PDE9A) or (PDE9A) or (PDE5A) or (PDE9A) or (PDE9A) or (PDE9A) or (PDE9A) or (PDE3B) or (PDE5A) or (PDE9A) or (PDE6A and PDE6C and PDE6B and PDE6D and PDE6G) or (PDE9A).